Cardiolipin Biosynthesis CL(18:0/20:2(11Z,14Z)/20:2(11Z,14Z)/22:6(4Z,7Z,10Z,13Z,16Z,19Z)) (SMP0290469)

Organism: Mus musculus
Category: Metabolite Pathway / Metabolic

Description
Cardiolipin (CL) is an important component of the inner mitochondrial membrane where it constitutes about 20% of the total lipid composition. It is essential for the optimal function of numerous enzymes that are involved in mitochondrial energy metabolism (Wikipedia). Cardiolipin biosynthesis occurs mainly in the mitochondria, but there also exists an alternative synthesis route for CDP-diacylglycerol that takes place in the endoplasmic reticulum. This second route may supplement this pathway. All membrane-localized enzymes are coloured dark green in the image. First, dihydroxyacetone phosphate (or glycerone phosphate) from glycolysis is used by the cytosolic enzyme glycerol-3-phosphate dehydrogenase [NAD(+)] to synthesize sn-glycerol 3-phosphate. Second, the mitochondrial outer membrane enzyme glycerol-3-phosphate acyltransferase esterifies an acyl-group to the sn-1 position of sn-glycerol 3-phosphate to form 1-acyl-sn-glycerol 3-phosphate (lysophosphatidic acid or LPA). Third, the enzyme 1-acyl-sn-glycerol-3-phosphate acyltransferase converts LPA into phosphatidic acid (PA or 1,2-diacyl-sn-glycerol 3-phosphate) by esterifying an acyl-group to the sn-2 position of the glycerol backbone. PA is then transferred to the inner mitochondrial membrane to continue cardiolipin synthesis. Fourth, magnesium-dependent phosphatidate cytidylyltransferase catalyzes the conversion of PA into CDP-diacylglycerol. Fifth, CDP-diacylglycerol--glycerol-3-phosphate 3-phosphatidyltransferase synthesizes phosphatidylglycerophosphate (PGP). Sixth, phosphatidylglycerophosphatase and protein-tyrosine phosphatase dephosphorylates PGP to form phosphatidylglycerol (PG). Last, cardiolipin synthase catalyzes the synthesis of cardiolipin by transferring a phosphatidyl group from a second CDP-diacylglycerol to PG. It requires a divalent metal cation cofactor.

Proteins
Glycerol-3-phosphate dehydrogenase [NAD(+)], cytoplasmic (Gpd1, P13707); Glycerol-3-phosphate dehydrogenase [NAD(+)], cytoplasmic (Gpd1, Q5DTS5); 1-Acyl-sn-glycerol-3-phosphate acyltransferase epsilon (Agpat5, Q9D1E8); 1-acyl-sn-glycerol-3-phosphate acyltransferase epsilon (Agpat5, Q8CGN6); Phosphatidate cytidylyltransferase 2 (Cds2, Q99L43); Phosphatidate cytidylyltransferase 2 (Cds2, Q6NSU1); CDP-diacylglycerol--glycerol-3-phosphate 3-phosphatidyltransferase, mitochondrial (Pgs1, Q8BHF7); CDP-diacylglycerol--glycerol-3-phosphate 3-phosphatidyltransferase, mitochondrial (Pgs1, Q8R4R7); Phosphatidylglycerophosphatase and protein-tyrosine phosphatase 1 (Ptpmt1, Q66GT5); Phosphatidylglycerophosphatase and protein-tyrosine phosphatase 1 (Ptpmt1, Q9D622); Glycerol-3-phosphate acyltransferase; Cardiolipin synthase

Genes in the diagram
Gpam, Crls1

Metabolites
Coenzyme A; Cytidine monophosphate; Cytidine triphosphate; Dihydroxyacetone phosphate; Eicosadienoyl-CoA; Glycerol 3-phosphate; Heptadecanoyl-CoA; Hydrogen Ion; LysoPA(18:0/0:0); NAD; NADH; PA(18:0/20:2(11Z,14Z)); PG(16:0/16:0); Phosphate; Pyrophosphate; Water

Reactions among these elements
1. Dihydroxyacetone phosphate + NADH => Glycerol 3-phosphate + NAD; catalyst: Glycerol-3-phosphate dehydrogenase [NAD(+)], cytoplasmic (Gpd1)
2. LysoPA(18:0/0:0) + Eicosadienoyl-CoA => Coenzyme A + PA(18:0/20:2(11Z,14Z)); catalyst: 1-Acyl-sn-glycerol-3-phosphate acyltransferase epsilon

References
PMID 3027100, PMID 3755721, PMID 3015943, PMID 1721057, PMID 16682971, PMID 16141072